One subsystem of Lactobacillus nodensis DSM 19682 = JCM 14932 = NBRC 107160 (Tjmoutinho/Lactobacillus), a genome-scale metabolic model of Companilactobacillus nodensis DSM 19682 = JCM 14932 = NBRC 107160: 9 reactions and 6 genes.
The model file names no subsystems; reactions are grouped by the subsystem or pathway that their identifiers have in BiGG, VMH, KEGG or MetaCyc, so a group may be only a fragment of its pathway.

1. L-Tyrosine:2-oxoglutarate aminotransferase, EC 2.6.1.1, 2.6.1.5, 2.6.1.57
   2-Oxoglutarate + L-Tyrosine ⇌ L-Glutamate + p-hydroxyphenylpyruvate  (cytosol)
   Genes: (1423775_._4_._peg_._2236 or 1423775_._4_._peg_._2237 or 1423775_._4_._peg_._76) or 1423775_._4_._peg_._1670

2. O-Succinylbenzoate:CoA ligase (AMP-forming), EC 6.2.1.26
   ATP + CoA + Succinylbenzoate → PPi + AMP + H+ + Succinylbenzoyl-CoA  (cytosol)
   Genes: 1423775_._4_._peg_._1359

3. 4-(2-carboxyphenyl)-4-oxobutanoyl-CoA dehydratase (cyclizing), EC 4.1.3.36
   H+ + Succinylbenzoyl-CoA → H2O + 1,4-Dihydroxy-2-naphthoyl-CoA  (cytosol)
   Genes: 1423775_._4_._peg_._1361

4. all-trans-octaprenyl-diphosphate:4-hydroxybenzoate 3-octaprenyltransferase, EC 2.5.1.-, 2.5.1.39
   4-Hydroxybenzoate + Farnesylfarnesylgeraniol → PPi + H+ + 3-Octaprenyl-4-hydroxybenzoate  (cytosol)

5. 3-octaprenyl-4-hydroxybenzoate carboxy-lyase, EC 4.1.1.-
   H+ + 3-Octaprenyl-4-hydroxybenzoate → CO2 + 2-Octaprenylphenol  (cytosol)

6. S-adenosyl-L-methionine:3-(all-trans-octaprenyl)benzene-1,2-diol 2-O-methyltransferase, EC 2.1.1.222
   S-Adenosyl-L-methionine + 2-Octaprenyl-6-hydroxyphenol → S-Adenosyl-homocysteine + H+ + 2-Octaprenyl-6-methoxyphenol  (cytosol)

7. rxn03397_c, EC 2.1.1.201
   S-Adenosyl-L-methionine + 2-Octaprenyl-6-methoxy-1,4-benzoquinone → S-Adenosyl-homocysteine + H+ + 2-Octaprenyl-3-methyl-6-methoxy-1,4-benzoquinone  (cytosol)

8. 2-Octaprenyl-3-methyl-6-methoxy-1,4-benzoquinone ,NADPH2:oxygen oxidoreductase, EC 1.14.13.-
   NADPH + O2 + H+ + 2-Octaprenyl-3-methyl-6-methoxy-1,4-benzoquinone → H2O + NADP + 2-Octaprenyl-3-methyl-5-hydroxy-6-methoxy-1,4-benzoquinone  (cytosol)

9. 3-demethylubiquinone-9 3-o-methyltransferase, EC 2.1.1.64
   S-Adenosyl-L-methionine + 2-Octaprenyl-3-methyl-5-hydroxy-6-methoxy-1,4-benzoquinone → S-Adenosyl-homocysteine + H+ + Ubiquinone-8  (cytosol)

Subsystem: Ubiquinone and other terpenoid-quinone biosynthesis